One subsystem of AGORA2 Escherichia coli O104 H4 str 11 4632 C2, a genome-scale metabolic model of Escherichia coli O104 H4 str 11 4632 C2, version 2.01: 6 reactions and 8 genes.

- L-Carnitinyl-CoA <-> crotonobetainyl-CoA + H2O in the cytosol. Carnityl-CoA dehydratse (EC 4.2.1.149), encoded by WP_000004397.1 or EULG_RS17050.
- 2,3-Dihydroxybenzoate + ATP + H+ -> (2,3-Dihydroxybenzoyl)adenylate + Diphosphate in the cytosol. 2,3-dihydroxybenzoate adenylate synthase (EC 2.7.7.58), encoded by EULG_RS14360.
- L-Arginyl-Protein + H2O + H+ <-> Ammonium + Protein L-citrulline in the cytosol. Protein arginine iminohydrolase, encoded by EULG_RS14695.
- NADP+ + Protein dithiol <-> H+ + NADPH + Protein disulfide in the cytosol. NADPH protein-disulfide oxidoreductase, encoded by EULG_RS18550.
- ATP + Dephospho-CoA + H+ <-> Adenine + 2-(5-triphosphoribosyl)-3-dephospho-CoA in the cytosol. triphosphoribosyl-dephospho-CoA synthase, encoded by EULG_RS03100 or WP_001386982.1.
- H2O + Peptide-L-methionine + Oxidized thioredoxin <-> Peptide-L-methionine (R)-S-oxide + Reduced thioredoxin in the cytosol. Peptide-methionine thioredoxin-disulfide S-oxidoreductase, encoded by EULG_RS07100.

Genes: WP_000004397.1, EULG_RS17050, EULG_RS14360, EULG_RS14695, EULG_RS18550, EULG_RS03100, WP_001386982.1, EULG_RS07100

Subsystem: Others